Anaplerotic Reactions in Achromobacter xylosoxidans
Subsystem of Achromobacter xylosoxidans GCA_014529725.1 (cristalzucsd/Achromobacter_xylosoxidans), a genome-scale metabolic model of Achromobacter xylosoxidans. It holds 8 reactions and 11 genes.
The model file names no subsystems; reactions are grouped by the subsystem or pathway that their identifiers have in BiGG, VMH, KEGG or MetaCyc, so a group may be only a fragment of its pathway.

1. Inorganic triphosphatase, EC 3.6.1.25
   Inorganic triphosphate + H2O -> H+ + Phosphate + Diphosphate  (cytoplasm)
   Genes: G_MBC9906508__46__1 or G_MBC9904260__46__1

2. Inorganic diphosphatase, EC 3.6.1.1
   Diphosphate + H2O -> H+ + 2 Phosphate  (cytoplasm)
   Genes: G_MBC9908682__46__1

3. Isocitrate lyase, EC 4.1.3.1
   Isocitrate -> Glyoxylate + Succinate  (cytoplasm)
   Genes: G_MBC9904491__46__1

4. Malate synthase, EC 2.3.3.9
   Acetyl-CoA + Glyoxylate + H2O -> H+ + L-Malate + CoA  (cytoplasm)
   Genes: G_MBC9906845__46__1

5. Malic enzyme (NAD), EC 1.1.1.38, 1.1.1.39
   NAD+ + L-Malate -> Pyruvate + NADH + CO2  (cytoplasm)
   Genes: G_MBC9905315__46__1

6. Malic enzyme (NADP), EC 1.1.1.40
   L-Malate + NADP+ -> NADPH + Pyruvate + CO2  (cytoplasm)
   Genes: G_MBC9905305__46__1 or G_MBC9906204__46__1 or G_MBC9908664__46__1

7. Phosphoenolpyruvate carboxykinase, EC 4.1.1.49
   ATP + Oxaloacetate -> Phosphoenolpyruvate + ADP + CO2  (cytoplasm)
   Genes: G_MBC9908671__46__1

8. Phosphoenolpyruvate carboxylase, EC 4.1.1.31
   Phosphoenolpyruvate + H2O + CO2 -> H+ + Phosphate + Oxaloacetate  (cytoplasm)
   Genes: G_MBC9904703__46__1